One subsystem of Generated by homology with MetaCyc database (JunGeng/Microbiota-D3), a genome-scale metabolic model of Bilophila wadsworthia ATCC 49260: 15 reactions and 4 genes.

reaction | equation | compartment | EC | gene rule | PMID
(R)3-hydroxydecenoyl-[acp]-[acyl-carrier protein]hydro-lyase (trans-Delta2-decenoyl-[acyl-carrier-protein]-forming);(R)-3-hydroxydecanoyl-[acp] dehydratase;(3R)-3-hydroxydecanoyl-[acyl-carrier protein] dehydratase;3-hydroxydecanoyl-[acp] dehydrase;(3R)-3-hydroxydecanoyl-[acp] dehydratase;3-hydroxydecanoyl-[acyl-carrier-protein] dehydratase | (R)-3-Hydroxydecanoyl-[acyl-carrier protein] => O-(S-2E-decenoylpantetheine-4'-phosphoryl)-L-serine residue + H2O | system | 2.3.1.86, 2.3.1.85, 4.2.1.59 | fabZ | -
decanoyl-[acp] reductase;decanoyl-[acyl-carrier-protein] reductase | NADH + H+ + O-(S-2E-decenoylpantetheine-4'-phosphoryl)-L-serine residue => Decanoyl-ACP + NAD+ | system | 1.3.1.9 | WCP94_RS17710 | -
(3R)-3-hydroxymyristoyl-[acyl-carrier protein] dehydratase;(R)-3-hydroxymyristoyl-[acp] dehydratase;(R)3-hydroxymyristoyl-[acp]-[acyl-carrier protein]hydro-lyase (trans-tetradeca-2-enoyl-[acyl-carrier-protein]-forming) | HMA => (2E)-Tetradecenoyl-[acp] + H2O | system | 2.3.1.86, 2.3.1.85, 4.2.1.59 | fabZ | -
myristoyl-[acyl-carrier-protein] reductase;myristoyl-[acp] reductase | NADH + H+ + (2E)-Tetradecenoyl-[acp] => Myristoyl-ACP + NAD+ | system | 1.3.1.9 | WCP94_RS17710 | -
acetoacetyl-[acp] reductase;acetoacyl-[acp] reductase;acetoacetyl-[acyl-carrier-protein]:NADPH+ oxidoreductase;acetoacetyl-[acyl-carrier protein] reductase;3-oxoacyl-[acyl-carrier-protein] reductase | Acetoacetyl-ACP + NADPH + H+ => Beta-3-hydroxybutyryl-ACPs + NADP+ | system | 2.3.1.86, 2.3.1.85, 1.1.1.100 | fabG or WP_051643837.1 | -
3-hydroxyacyl-ACP dehydratase, mitochondrial;(3R)-3-hydroxybutanoyl-[acyl-carrier-protein] dehydrase;(R)-3-hydroxybutanoyl-[acyl-carrier protein] hydro-lyase;(R)-3-hydroxybutanoyl-[acp] dehydratase;(3R)-3-hydroxybutanoyl-[acyl-carrier protein] dehydratase | Beta-3-hydroxybutyryl-ACPs => Crotonyl-ACPs + H2O | system | 2.3.1.86, 2.3.1.85, 4.2.1.59 | fabZ | -
crotonyl-[acyl-carrier-protein] reductase (NADH);crotonyl-[acp] reductase | Crotonyl-ACPs + NADH + H+ => Butyryl-ACP + NAD+ | system | 1.3.1.9 | WCP94_RS17710 | -
(R)3-hydroxyoctanoyl-[acp]-[acyl-carrier protein]hydro-lyase (trans-oct-2-enoyl-[acyl-carrier-protein]-forming);(3R)-3-hydroxyoctanoyl-[acyl-carrier protein] dehydratase;(R)-3-hydroxyoctanoyl-[acp]dehydratase;3-hydroxyoctanoyl-[acp] dehydratase;3-hydroxyoctanoyl-[acyl-carrier-protein] dehydratase | 3-Hydroxy-octanoyl-ACPs => (2E)-Octenoyl-[acp] + H2O | system | 2.3.1.86, 2.3.1.85, 4.2.1.59 | fabZ | -
octanoyl-[acp] reductase;octanoyl-[acyl-carrier-protein] reductase | (2E)-Octenoyl-[acp] + NADH + H+ => NAD+ + Octanoyl-ACP | system | 1.3.1.9 | WCP94_RS17710 | -
(R)-3-hydroxyhexanoyl-[acp] dehydratase;(3R)-3-hydroxyhexanoyl-[acyl-carrier protein] dehydratase;(R)3-hydroxyhexanoyl-[acp]-[acyl-carrier protein]hydro-lyase (trans-hex-2-enoyl-[acyl-carrier-protein]-forming) | D-3-Hydroxyhexanoyl-[acp] => (2E)-Hexenoyl-[acp] + H2O | system | 2.3.1.86, 2.3.1.85, 4.2.1.59 | fabZ | -
hexanoyl-[acyl-carrier-protein] reductase;hexanoyl-[acp] reductase | (2E)-Hexenoyl-[acp] + NADH + H+ => Hexanoyl-ACP + NAD+ | system | 1.3.1.9 | WCP94_RS17710 | -
(3R)-3-hydroxydodecanoyl dehydratase;(R)-3-hydroxydodecanoyl-[acp] dehydratase;(3R)-3-hydroxydodecanoyl-[acyl-carrier protein] dehydratase;(R)3-hydroxydodecanoyl-[acp]-[acyl-carrier protein]hydro-lyase (trans-dodeca-2-enoyl-[acyl-carrier-protein]-forming) | D-3-Hydroxydodecanoyl-[acp] => (2E)-Dodecenoyl-[acp] + H2O | system | 2.3.1.86, 2.3.1.85, 4.2.1.59 | fabZ | -
dodecanoyl-[acp] reductase;dodecanoyl-[acyl-carrier-protein] reductase;dodeconyl-[acp] reductase | (2E)-Dodecenoyl-[acp] + NADH + H+ => Dodecanoyl-ACP + NAD+ | system | 1.3.1.9 | WCP94_RS17710 | -
(R)-3-hydroxypalmitoyl-ACP dehydratase;3-hydroxypalmitoyl-[acp] dehydratase;(3R)-3-hydroxypalmitoyl-[acyl-carrier protein] dehydratase | O-(S-3R-hydroxyhexadecanoylpantetheine-4'-phosphoryl)-L-serine residue => (2E)-Hexadecenoyl-[acp] + H2O | system | 2.3.1.86, 2.3.1.85, 4.2.1.59 | fabZ | 4881058
palmitoyl-[acp] reductase;palmitoyl-[acyl-carrier-protein] reductase | (2E)-Hexadecenoyl-[acp] + NADH + H+ => NAD+ + Palmitoyl-ACP | system | 1.3.1.9 | WCP94_RS17710 | -

Subsystem: palmitate biosynthesis II (bacteria and plants)